Cardiolipin Biosynthesis CL(i-12:0/i-18:0/i-19:0/a-17:0)[rac] (SMP0462359, PW481204)

Organism: Homo sapiens
Category: Metabolite Pathway / Metabolic

Summary
Cardiolipin (CL) is an important component of the inner mitochondrial membrane where it constitutes about 20% of the total lipid composition. It is essential for the optimal function of numerous enzymes that are involved in mitochondrial energy metabolism (Wikipedia). Cardiolipin biosynthesis occurs mainly in the mitochondria, but there also exists an alternative synthesis route for CDP-diacylglycerol that takes place in the endoplasmic reticulum. This second route may supplement this pathway. All membrane-localized enzymes are coloured dark green in the image. First, dihydroxyacetone phosphate (or glycerone phosphate) from glycolysis is used by the cytosolic enzyme glycerol-3-phosphate dehydrogenase [NAD(+)] to synthesize sn-glycerol 3-phosphate. Second, the mitochondrial outer membrane enzyme glycerol-3-phosphate acyltransferase esterifies an acyl-group to the sn-1 position of sn-glycerol 3-phosphate to form 1-acyl-sn-glycerol 3-phosphate (lysophosphatidic acid or LPA). Third, the enzyme 1-acyl-sn-glycerol-3-phosphate acyltransferase converts LPA into phosphatidic acid (PA or 1,2-diacyl-sn-glycerol 3-phosphate) by esterifying an acyl-group to the sn-2 position of the glycerol backbone. PA is then transferred to the inner mitochondrial membrane to continue cardiolipin synthesis. Fourth, magnesium-dependent phosphatidate cytidylyltransferase catalyzes the conversion of PA into CDP-diacylglycerol. Fifth, CDP-diacylglycerol--glycerol-3-phosphate 3-phosphatidyltransferase synthesizes phosphatidylglycerophosphate (PGP). Sixth, phosphatidylglycerophosphatase and protein-tyrosine phosphatase dephosphorylates PGP to form phosphatidylglycerol (PG). Last, cardiolipin synthase catalyzes the synthesis of cardiolipin by transferring a phosphatidyl group from a second CDP-diacylglycerol to PG. It requires a divalent metal cation cofactor.

Reactions among these elements
1. Dihydroxyacetone phosphate + NADH => Glycerol 3-phosphate + NAD; catalyst: Glycerol-3-phosphate dehydrogenase [NAD(+)], cytoplasmic (GPD1)
2. Isododecanoyl-CoA + Glycerol 3-phosphate => Coenzyme A + LysoPA(i-12:0/0:0); catalyst: Glycerol-3-phosphate acyltransferase (GPAM)
3. LysoPA(i-12:0/0:0) + Isooctadecanoyl-CoA => PA(i-12:0/i-18:0) + Coenzyme A; catalyst: 1-Acyl-sn-glycerol-3-phosphate acyltransferase epsilon (AGPAT5)
4. Cytidine triphosphate + PA(i-12:0/i-18:0) => Pyrophosphate + CDP-DG(i-12:0/i-18:0); catalyst: Phosphatidate cytidylyltransferase 2 (CDS2)
5. CDP-DG(i-12:0/i-18:0) + Glycerol 3-phosphate => PGP(i-12:0/i-18:0) + Cytidine monophosphate; catalyst: CDP-diacylglycerol--glycerol-3-phosphate 3-phosphatidyltransferase, mitochondrial (PGS1)

Proteins
Glycerol-3-phosphate dehydrogenase [NAD(+)], cytoplasmic (GPD1, P21695); 1-Acyl-sn-glycerol-3-phosphate acyltransferase epsilon (AGPAT5, Q9NUQ2); Phosphatidate cytidylyltransferase 2 (CDS2, O95674); CDP-diacylglycerol--glycerol-3-phosphate 3-phosphatidyltransferase, mitochondrial (PGS1, Q32NB8); Phosphatidylglycerophosphatase and protein-tyrosine phosphatase 1 (PTPMT1, Q8WUK0); Cardiolipin synthase (CRLS1, Q9UJA2); Glycerol-3-phosphate acyltransferase

Genes in the diagram
GPAM

Metabolites
CDP-DG(i-12:0/i-18:0); CDP-DG(i-19:0/a-17:0); Coenzyme A; Cytidine monophosphate; Cytidine triphosphate; Dihydroxyacetone phosphate; Glycerol 3-phosphate; Hydrogen Ion; Isododecanoyl-CoA; Isooctadecanoyl-CoA; LysoPA(i-12:0/0:0); NAD; NADH; PA(i-12:0/i-18:0); PG(16:0/16:0); PGP(i-12:0/i-18:0); Phosphate; Pyrophosphate; Water

References
PMID 16678169, PMID 21173190, PMID 22409430, PMID 16460752, PMID 24549054, PMID 7772607, PMID 14702039, PMID 17974005